One subsystem of Lactobacillus agilis strain UMNLA6 (Tjmoutinho/Lactobacillus), a genome-scale metabolic model of Ligilactobacillus agilis: 5 reactions and 3 genes.
The model file names no subsystems; reactions are grouped by the subsystem or pathway that their identifiers have in BiGG, VMH, KEGG or MetaCyc, so a group may be only a fragment of its pathway.

reaction | equation | compartment | EC | gene rule | PMID
Isocitrate:NADP+ oxidoreductase (decarboxylating) | NADP + Isocitrate <=> NADPH + H+ + Oxalosuccinate | cytosol | 1.1.1.42 | 1601_._7_._peg_._512 | -
oxalosuccinate carboxy-lyase (2-oxoglutarate-forming) | H+ + Oxalosuccinate => CO2 + 2-Oxoglutarate | cytosol | 1.1.1.42, 4.1.1.- | 1601_._7_._peg_._512 | -
isocitrate hydro-lyase (cis-aconitate-forming) | Isocitrate <=> H2O + cis-Aconitate | cytosol | 4.2.1.3 | 1601_._7_._peg_._514 | -
citrate hydro-lyase (cis-aconitate-forming) | Citrate <=> H2O + cis-Aconitate | cytosol | 4.2.1.3, 4.2.1.4 | 1601_._7_._peg_._514 | -
acetyl-CoA:oxaloacetate C-acetyltransferase (thioester-hydrolysing) | H2O + Acetyl-CoA + Oxaloacetate => CoA + H+ + Citrate | cytosol | 2.3.3.1, 2.3.3.16, 2.3.3.3 | 1601_._7_._peg_._513 | -

Subsystem: Citrate cycle (TCA cycle)